One subsystem of KBase model GCF_000190435.1, a genome-scale metabolic model of Sphaerochaeta globosa str. Buddy: 47 reactions and 37 genes.
The model file names no subsystems; reactions are grouped by the subsystem or pathway that their identifiers have in BiGG, VMH, KEGG or MetaCyc, so a group may be only a fragment of its pathway.

1. ATP:CMP phosphotransferase, EC 2.7.4.14, 2.7.4.25
   ATP + CMP + H+ <-> ADP + CDP  (cytosol)
   Genes: SPIBUDDY_RS07020 and SPIBUDDY_RS08860 and SPIBUDDY_RS09075
   KEGG R00512

2. ATP:CDP phosphotransferase, EC 2.7.4.6
   ATP + CDP <-> ADP + CTP  (cytosol)
   Genes: SPIBUDDY_RS08565
   KEGG R00570

3. 2'-Deoxyuridine 5'-triphosphate:oxydized-thioredoxin 2'-oxidoreductase, EC 1.17.4.2
   CTP + trdrd -> H2O + dCTP + trdox  (cytosol)
   Genes: SPIBUDDY_RS00045
   KEGG R02022

4. ATP:dCDP phosphotransferase, EC 2.7.4.6
   ATP + dCDP <-> ADP + dCTP  (cytosol)
   Genes: SPIBUDDY_RS08565
   KEGG R02326

5. NADPH:oxidized-thioredoxin oxidoreductase, EC 1.6.4.5, 1.8.1.9
   NADPH + H+ + trdox <-> NADP + trdrd  (cytosol)
   Genes: SPIBUDDY_RS09650
   KEGG R02016

6. 2'-Deoxyuridine 5'-triphosphate:oxydized-thioredoxin 2'-oxidoreductase, EC 1.17.4.2
   UTP + trdrd -> H2O + dUTP + trdox  (cytosol)
   Genes: SPIBUDDY_RS00045
   KEGG R02023

7. ATP:dUDP phosphotransferase, EC 2.7.4.6
   ATP + dUDP <-> ADP + dUTP  (cytosol)
   Genes: SPIBUDDY_RS08565
   KEGG R02331

8. dUTP nucleotidohydrolase, EC 3.6.1.19, 3.6.1.23
   H2O + dUTP -> PPi + 2 H+ + dUMP  (cytosol)
   Genes: SPIBUDDY_RS07085
   KEGG R02100

9. ATP:deoxyuridine 5'-phosphotransferase, EC 2.7.1.21
   ATP + Deoxyuridine <-> ADP + H+ + dUMP  (cytosol)
   Genes: SPIBUDDY_RS15330
   KEGG R02099

10. 2'-Deoxyuridine 5'-monophosphate phosphohydrolase, EC 3.1.3.5
   H2O + dUMP -> Phosphate + Deoxyuridine  (cytosol)
   Genes: SPIBUDDY_RS09810 or SPIBUDDY_RS14110
   KEGG R02102

11. deoxyuridine:orthophosphate 2-deoxy-D-ribosyltransferase, EC 2.4.2.1, 2.4.2.23, 2.4.2.3
   Phosphate + Deoxyuridine <-> Uracil + deoxyribose-1-phosphate  (cytosol)
   Genes: SPIBUDDY_RS04690 and SPIBUDDY_RS13890 and SPIBUDDY_RS06390 and SPIBUDDY_RS15175
   KEGG R02484

12. uracil hydro-lyase (adding D-ribose 5-phosphate;pseudouridine-5'-phosphate-forming), EC 3.2.-.-, 4.2.1.70
   Uracil + ribose-5-phosphate -> H2O + Pseudouridine 5'-phosphate  (cytosol)
   Genes: (SPIBUDDY_RS07105 and SPIBUDDY_RS11630) or (SPIBUDDY_RS13915 and SPIBUDDY_RS07450 and SPIBUDDY_RS07025)
   KEGG R01055

13. UMP:diphosphate phospho-alpha-D-ribosyltransferase, EC 2.4.2.9
   Uracil + PRPP -> PPi + H+ + UMP  (cytosol)
   Genes: SPIBUDDY_RS07500
   KEGG R00966

14. Uridine 5'-monophosphate phosphohydrolase, EC 3.1.3.5
   H2O + UMP -> Phosphate + Uridine  (cytosol)
   Genes: SPIBUDDY_RS09810
   KEGG R00963

15. Uridine:phosphate alpha-D-ribosyltransferase, EC 2.4.2.2, 2.4.2.3
   Phosphate + Uridine <-> Uracil + Ribose 1-phosphate  (cytosol)
   Genes: SPIBUDDY_RS07415
   KEGG R01876

16. GTP:uridine 5'-phosphotransferase, EC 2.7.1.48
   GTP + Uridine <-> GDP + H+ + UMP  (cytosol)
   Genes: SPIBUDDY_RS14085 and SPIBUDDY_RS09820
   KEGG R00968

17. ATP:uridine 5'-phosphotransferase, EC 2.7.1.48
   ATP + Uridine <-> ADP + H+ + UMP  (cytosol)
   Genes: SPIBUDDY_RS14085 and SPIBUDDY_RS09820
   KEGG R00964

18. ITP:uridine 5'-phosphotransferase, EC 2.7.1.48
   ITP + Uridine <-> H+ + IDP + UMP  (cytosol)
   Genes: SPIBUDDY_RS14085 and SPIBUDDY_RS09820
   KEGG R00970

19. ITP:cytidine 5'-phosphotransferase, EC 2.7.1.48
   ITP + Cytidine <-> CMP + H+ + IDP  (cytosol)
   Genes: SPIBUDDY_RS07020 and SPIBUDDY_RS08860 and SPIBUDDY_RS09075
   KEGG R00962

20. Cytidine aminohydrolase, EC 3.5.4.5
   H2O + H+ + Cytidine <-> NH3 + Uridine  (cytosol)
   Genes: SPIBUDDY_RS10620
   KEGG R01878

21. 5,10-Methylenetetrahydrofolate:dUMP C-methyltransferase, EC 2.1.1.45
   5-10-Methylenetetrahydrofolate + dUMP -> dTMP + Dihydrofolate  (cytosol)
   KEGG R02101

22. Thymidylate 5'-phosphohydrolase, EC 3.1.3.35, 3.1.3.5
   H2O + dTMP -> Phosphate + Thymidine  (cytosol)
   Genes: SPIBUDDY_RS09810
   KEGG R01569

23. ATP:thymidine 5'-phosphotransferase, EC 2.7.1.21
   ATP + Thymidine <-> ADP + H+ + dTMP  (cytosol)
   Genes: SPIBUDDY_RS15330
   KEGG R01567

24. ATP:dTMP phosphotransferase, EC 2.7.4.12, 2.7.4.13, 2.7.4.9
   ATP + H+ + dTMP <-> ADP + dTDP  (cytosol)
   Genes: SPIBUDDY_RS07150
   KEGG R02094

25. ATP:dTDP phosphotransferase, EC 2.7.4.6
   ATP + dTDP <-> ADP + TTP  (cytosol)
   Genes: SPIBUDDY_RS08565
   KEGG R02093

26. UTP:ammonia ligase(ADP-forming), EC 6.3.4.2
   ATP + NH3 + UTP <-> ADP + Phosphate + CTP + 2 H+  (cytosol)
   Genes: SPIBUDDY_RS00535
   KEGG R00571

27. ATP:dCMP phosphotransferase, EC 2.7.4.14, 2.7.4.25
   ATP + H+ + dCMP <-> ADP + dCDP  (cytosol)
   Genes: SPIBUDDY_RS07020 and SPIBUDDY_RS08860 and SPIBUDDY_RS09075
   KEGG R01665

28. 2'-Deoxycytidine 5'-monophosphate phosphohydrolase, EC 3.1.3.-, 3.1.3.5
   H2O + dCMP -> Phosphate + Deoxycytidine  (cytosol)
   Genes: SPIBUDDY_RS09810
   KEGG R01664

29. Deoxycytidine aminohydrolase, EC 3.5.4.14, 3.5.4.5
   H2O + H+ + Deoxycytidine -> NH3 + Deoxyuridine  (cytosol)
   Genes: SPIBUDDY_RS10620
   KEGG R02485

30. Cytosine aminohydrolase, EC 3.5.4.1
   H2O + H+ + Cytosine -> NH3 + Uracil  (cytosol)
   Genes: SPIBUDDY_RS08830
   KEGG R00974

31. dCMP aminohydrolase, EC 3.5.4.12
   H2O + H+ + dCMP -> NH3 + dUMP  (cytosol)
   Genes: SPIBUDDY_RS02775
   KEGG R01663

32. Orotidine-5'-phosphate:diphosphate phospho-alpha-D-ribosyl-transferase, EC 2.4.2.10
   PRPP + Orotate -> PPi + H+ + Orotidylic acid  (cytosol)
   Genes: SPIBUDDY_RS10180
   KEGG R01870

33. orotidine-5'-phosphate carboxy-lyase (UMP-forming), EC 4.1.1.23
   H+ + Orotidylic acid -> CO2 + UMP  (cytosol)
   Genes: SPIBUDDY_RS10175
   KEGG R00965

34. (S)-Dihydroorotate amidohydrolase, EC 3.5.2.3
   H2O + S-Dihydroorotate <-> H+ + N-Carbamoyl-L-aspartate  (cytosol)
   Genes: SPIBUDDY_RS10165
   KEGG R01993

35. 2',3'-Cyclic CMP 3'-nucleotidohydrolase, EC 3.1.4.16
   H2O + 2',3'-Cyclic CMP -> H+ + 3'-CMP  (cytosol)
   Genes: SPIBUDDY_RS07665
   KEGG R03929

36. Cytidine-5'-monophosphate phosphohydrolase, EC 3.1.3.5, 3.1.3.91
   H2O + CMP -> Phosphate + Cytidine  (cytosol)
   Genes: SPIBUDDY_RS09810
   KEGG R00511

37. GTP:cytidine 5'-phosphotransferase, EC 2.7.1.-, 2.7.1.48
   GTP + Cytidine <-> GDP + CMP + H+  (cytosol)
   Genes: SPIBUDDY_RS14085 and SPIBUDDY_RS09820
   KEGG R00517

38. ATP:cytidine 5'-phosphotransferase, EC 2.7.1.-, 2.7.1.213, 2.7.1.48
   ATP + Cytidine <-> ADP + CMP + H+  (cytosol)
   Genes: SPIBUDDY_RS14085 and SPIBUDDY_RS09820
   KEGG R00513

39. UTP:cytidine 5'-phosphotransferase, EC 2.7.1.48
   UTP + Cytidine <-> UDP + CMP + H+  (cytosol)
   Genes: SPIBUDDY_RS14085 and SPIBUDDY_RS09820
   KEGG R00516

40. 2',3'-Cyclic UMP 3'-nucleotidohydrolase, EC 3.1.4.16
   H2O + 2',3'-Cyclic UMP -> H+ + 3'-UMP  (cytosol)
   Genes: SPIBUDDY_RS07665
   KEGG R03538

41. 5-Methylcytosine aminohydrolase, EC 3.5.4.1
   H2O + H+ + 5-Methylcytosine -> NH3 + Thymine  (cytosol)
   Genes: SPIBUDDY_RS08830
   KEGG R01411

42. hydrogen-carbonate:L-glutamine amido-ligase (ADP-forming, carbamate-phosphorylating), EC 6.3.5.5
   H2O + 2 ATP + L-Glutamine + H2CO3 -> 2 ADP + Phosphate + L-Glutamate + 2 H+ + Carbamoylphosphate  (cytosol)
   Genes: SPIBUDDY_RS15930 and SPIBUDDY_RS14900 and SPIBUDDY_RS15925
   KEGG R00575

43. Carbamoyl-phosphate:L-aspartate carbamoyltransferase, EC 2.1.3.2
   L-Aspartate + Carbamoylphosphate -> Phosphate + H+ + N-Carbamoyl-L-aspartate  (cytosol)
   Genes: SPIBUDDY_RS10185 or SPIBUDDY_RS10185
   KEGG R01397

44. 5,6-Dihydrouracil amidohydrolase, EC 3.5.2.2
   H2O + Hydrouracil -> H+ + 3-Ureidopropanoate  (cytosol)
   Genes: SPIBUDDY_RS10630
   KEGG R02269

45. 5,6-Dihydrothymine amidohydrolase, EC 3.5.2.2
   H2O + Dihydrothymine -> H+ + 3-Ureidoisobutyrate  (cytosol)
   Genes: SPIBUDDY_RS10630
   KEGG R03055

46. ATP:UDP phosphotransferase, EC 2.7.4.6
   ATP + UDP <-> ADP + UTP  (cytosol)
   Genes: SPIBUDDY_RS08565
   KEGG R00156

47. UTP:L-glutamine amido-ligase (ADP-forming), EC 6.3.4.2
   H2O + ATP + L-Glutamine + UTP -> ADP + Phosphate + L-Glutamate + CTP + 2 H+  (cytosol)
   Genes: SPIBUDDY_RS00535
   KEGG R00573

Subsystem: Pyrimidine metabolism